Pantothenate and CoA biosynthesis - Mycobacterium sp. JS623
KEGG pathway msa00770
Organism: Mycobacterium sp. JS623 (Prokaryotes > Bacteria > Actinomycetota > Mycobacterium)
The steps and any description are KEGG's general ones. This genome's genes are matched to them by orthology.
Class: Metabolism > Metabolism of cofactors and vitamins

Pantothenate biosynthesis, valine/L-aspartate => pantothenate (module M00119, complete in this genome):
1. L-Valine <=> 3-Methyl-2-oxobutanoic acid. L-Valine + 2-Oxoglutarate <=> 3-Methyl-2-oxobutanoic acid + L-Glutamate (R01214, EC 2.6.1.42). Catalysed by branched-chain amino acid aminotransferase: Mycsm_03913, Mycsm_00269.
2. 3-Methyl-2-oxobutanoic acid => 2-Dehydropantoate. 5,10-Methylenetetrahydrofolate + 3-Methyl-2-oxobutanoic acid + H2O <=> Tetrahydrofolate + 2-Dehydropantoate (R01226, EC 2.1.2.11). Catalysed by 3-methyl-2-oxobutanoate hydroxymethyltransferase: Mycsm_03937.
3. 2-Dehydropantoate <=> (R)-Pantoate. (R)-Pantoate + NADP+ <=> 2-Dehydropantoate + NADPH + H+ (R02472, EC 1.1.1.169). Catalysed by 2-dehydropantoate 2-reductase: Mycsm_02759, Mycsm_01492.
4. New starting compound: L-Aspartate => beta-Alanine. L-Aspartate <=> beta-Alanine + CO2 (R00489, EC 4.1.1.11). Catalysed by aspartate 1-decarboxylase: Mycsm_05916.
5. (R)-Pantoate + beta-Alanine => Pantothenate. ATP + (R)-Pantoate + beta-Alanine <=> AMP + Diphosphate + Pantothenate (R02473, EC 6.3.2.1). Catalysed by pantoate--beta-alanine ligase: Mycsm_05917.

Coenzyme A biosynthesis, pantothenate => CoA (module M00120, complete in this genome):
1. Pantothenate => D-4'-Phosphopantothenate. ATP + Pantothenate <=> ADP + D-4'-Phosphopantothenate (R03018, EC 2.7.1.33). Catalysed by type I pantothenate kinase: Mycsm_05069; type III pantothenate kinase: Mycsm_05915.
2. D-4'-Phosphopantothenate => (R)-4'-Phosphopantothenoyl-L-cysteine. CTP + D-4'-Phosphopantothenate + L-Cysteine <=> CMP + Diphosphate + (R)-4'-Phosphopantothenoyl-L-cysteine (R04231, EC 6.3.2.5). Catalysed by phosphopantothenoylcysteine decarboxylase / phosphopantothenate---cysteine ligase: Mycsm_02826.
3. (R)-4'-Phosphopantothenoyl-L-cysteine => Pantetheine 4'-phosphate. (R)-4'-Phosphopantothenoyl-L-cysteine <=> Pantetheine 4'-phosphate + CO2 (R03269, EC 4.1.1.36). Catalysed by phosphopantothenoylcysteine decarboxylase / phosphopantothenate---cysteine ligase: Mycsm_02826.
4. Pantetheine 4'-phosphate <=> Dephospho-CoA. ATP + Pantetheine 4'-phosphate <=> Diphosphate + Dephospho-CoA (R03035, EC 2.7.7.3). Catalysed by pantetheine-phosphate adenylyltransferase: Mycsm_02284.
5. Dephospho-CoA => CoA. ATP + Dephospho-CoA <=> ADP + CoA (R00130, EC 2.7.1.24). Catalysed by dephospho-CoA kinase: Mycsm_03035.

Further reactions:
  3-Aminopropanal => beta-Alanine. 3-Aminopropanal + NAD+ + H2O <=> beta-Alanine + NADH + H+ (R00904, EC 1.2.1.3). Catalysed by aldehyde dehydrogenase (NAD+): Mycsm_00051, Mycsm_02123, Mycsm_05371, Mycsm_05677, Mycsm_04699, Mycsm_02326, Mycsm_03185, Mycsm_00174, Mycsm_04464.
  Pantetheine 4'-phosphate <=> Dephospho-CoA. Dephospho-CoA + H2O <=> Pantetheine 4'-phosphate + AMP (R03036, EC 3.6.1.9). Catalysed by nucleoside triphosphate diphosphatase: Mycsm_05159.
  CoA + Apo-[acyl-carrier protein] => Acyl-carrier protein + Adenosine 3',5'-bisphosphate. CoA + Apo-[acyl-carrier protein] <=> Adenosine 3',5'-bisphosphate + Acyl-carrier protein (R01625, EC 2.7.8.7). Catalysed by holo-[acyl-carrier protein] synthase: Mycsm_04418.
  Pyruvate => (S)-2-Acetolactate. (S)-2-Acetolactate + CO2 <=> 2 Pyruvate (R00226, EC 2.2.1.6). Catalysed by acetolactate synthase I/II/III large subunit: Mycsm_02242, Mycsm_00182, Mycsm_01054, Mycsm_03013, Mycsm_04004, Mycsm_05372; acetolactate synthase I/III small subunit: Mycsm_02243, Mycsm_01822.
  (S)-2-Acetolactate => (R)-2,3-Dihydroxy-3-methylbutanoate. (R)-2,3-Dihydroxy-3-methylbutanoate + NADP+ <=> (S)-2-Acetolactate + NADPH + H+ (R04439, EC 1.1.1.86). Catalysed by ketol-acid reductoisomerase: Mycsm_02244.
  (R)-2,3-Dihydroxy-3-methylbutanoate => 3-Methyl-2-oxobutanoic acid. (R)-2,3-Dihydroxy-3-methylbutanoate <=> 3-Methyl-2-oxobutanoic acid + H2O (R04441, EC 4.2.1.9). Catalysed by dihydroxy-acid dehydratase: Mycsm_00114.
  3-Ureidopropionate => beta-Alanine. 3-Ureidopropionate + H2O <=> beta-Alanine + CO2 + Ammonia (R00905, EC 3.5.1.6). Catalysed by beta-ureidopropionase / N-carbamoyl-L-amino-acid hydrolase: Mycsm_01710.
  Pantetheine => Pantetheine 4'-phosphate. ATP + Pantetheine <=> ADP + Pantetheine 4'-phosphate (R02971, EC 2.7.1.33). Catalysed by type I pantothenate kinase: Mycsm_05069; type III pantothenate kinase: Mycsm_05915.
  N-((R)-Pantothenoyl)-L-cysteine => (R)-4'-Phosphopantothenoyl-L-cysteine. ATP + N-((R)-Pantothenoyl)-L-cysteine <=> ADP + (R)-4'-Phosphopantothenoyl-L-cysteine (R04391, EC 2.7.1.33). Catalysed by type I pantothenate kinase: Mycsm_05069; type III pantothenate kinase: Mycsm_05915.

Modules complete in this genome:
  Valine/isoleucine biosynthesis, pyruvate => valine / 2-oxobutanoate => isoleucine (M00019)
  Pantothenate biosynthesis, valine/L-aspartate => pantothenate (M00119)
  Coenzyme A biosynthesis, pantothenate => CoA (M00120)
